Coenzyme A Biosynthesis in Paraburkholderia xenovorans LB400
Subsystem of Burkholderia_xenovorans_LB400_SEED_model (yw595/SEED), a genome-scale metabolic model of Paraburkholderia xenovorans LB400. It holds 10 reactions and 11 genes.

1. 5,10-Methylenetetrahydrofolate:3-methyl-2-oxobutanoate, EC 2.1.2.11
   H2O + 3-Methyl-2-oxobutanoate + 5-10-Methylenetetrahydrofolate <=> Tetrahydrofolate + 2-Dehydropantoate  (cytosol)
   Genes: peg.7462

2. (R)-Pantoate:NADP+ 2-oxidoreductase, EC 1.1.1.169
   NADP + Pantoate <=> NADPH + H+ + 2-Dehydropantoate  (cytosol)
   Genes: (peg.1327) or (peg.3247) or (peg.56) or (peg.8434)

3. L-Aspartate 1-carboxy-lyase, EC 4.1.1.15
   L-Aspartate + H+ => CO2 + beta-Alanine  (cytosol)
   Genes: peg.1713

4. (R)-Pantoate:beta-alanine ligase (AMP-forming), EC 6.3.2.1
   ATP + beta-Alanine + Pantoate => PPi + AMP + PAN  (cytosol)
   Genes: peg.1712

5. ATP:pantothenate 4'-phosphotransferase, EC 2.7.1.33
   ATP + PAN <=> ADP + 4-phosphopantothenate  (cytosol)
   Genes: peg.7180

6. phosphopantothenate-cysteine ligase, EC 6.3.2.5
   CTP + L-Cysteine + 4-phosphopantothenate => PPi + CMP + (R)-4'-Phosphopantothenoyl-L-cysteine  (cytosol)
   Genes: peg.5057

7. N-[(R)-4'-Phosphopantothenoyl]-L-cysteine carboxy-lyase, EC 4.1.1.36
   H+ + (R)-4'-Phosphopantothenoyl-L-cysteine => CO2 + Phosphopantetheine  (cytosol)
   Genes: peg.5057

8. ATP:pantetheine-4'-phosphate adenylyltransferase, EC 2.7.7.3
   ATP + Phosphopantetheine <=> PPi + Dephospho-CoA  (cytosol)
   Genes: peg.7272

9. ATP:dephospho-CoA 3'-phosphotransferase, EC 2.7.1.24
   ATP + Dephospho-CoA => ADP + CoA  (cytosol)
   Genes: peg.495

10. (R)-4'-Phosphopantothenate:L-cysteine ligase, EC 6.3.2.5
   ATP + L-Cysteine + 4-phosphopantothenate => PPi + AMP + (R)-4'-Phosphopantothenoyl-L-cysteine  (cytosol)
   Genes: peg.5057

Genes: peg.7462, peg.495, peg.5057, peg.1712, peg.7180, peg.7272, peg.1327, peg.3247, peg.56, peg.8434, peg.1713